# DNA replication - Serratia marcescens SM39
KEGG pathway smar03030
Organism: Serratia marcescens SM39 (Prokaryotes > Bacteria > Enterobacteria > Serratia)
Derived from the reference map by orthology, which does not show that the pathway is active here.
Class: Genetic Information Processing > Replication and repair

Genes
SM39_0557: DNA polymerase III, theta subunit [K02345; EC 2.7.7.7]
holE (SM39_1414): DNA polymerase III, theta subunit [K02345; EC 2.7.7.7]
SM39_2774: DNA polymerase III, theta subunit [K02345; EC 2.7.7.7]
dnaQ (SM39_0194): DNA polymerase III, epsilon subunit [K02342; EC 2.7.7.7]
dnaE (SM39_3373): DNA polymerase III, alpha subunit [K02337; EC 2.7.7.7]
dnaX (SM39_0456): DNA polymerase III/DNA elongation factor III, tau and gamma subunits [K02343; EC 2.7.7.7]
holB (SM39_1382): DNA polymerase III, delta prime subunit [K02341; EC 2.7.7.7]
holA (SM39_0621): DNA polymerase III, delta subunit [K02340; EC 2.7.7.7]
holD (SM39_4987): DNA polymerase III, psi subunit [K02344; EC 2.7.7.7]
holC (SM39_4832): DNA polymerase III, chi subunit [K02339; EC 2.7.7.7]
dnaN (SM39_4445): DNA polymerase III, beta subunit [K02338; EC 2.7.7.7]
SM39_0545: replicative DNA helicase [K02314; EC 5.6.2.3]
SM39_1233: replicative DNA helicase [K02314; EC 5.6.2.3]
dnaB (SM39_3905): replicative DNA helicase [K02314; EC 5.6.2.3]
dnaG (SM39_3727): DNA primase [K02316; EC 2.7.7.101]
ssb (SM39_3895): single-stranded DNA-binding protein [K03111]
rnhA (SM39_0193): ribonuclease HI, degrades RNA of DNA-RNA hybrids [K03469; EC 3.1.26.4]
rnhB (SM39_3374): ribonuclease HII [K03470; EC 3.1.26.4]
polA (SM39_4505): DNA polymerase I [K02335; EC 2.7.7.7]
ligA (SM39_3055): DNA ligase, NAD(+)-dependent [K01972; EC 6.5.1.2]
